molybdenum cofactor biosynthesis in an organism or community that the file does not name
Subsystem of filtered-Reactions.tbl (DriesClose/Validation-PaRMMoSaHN), a genome-scale metabolic model of an organism or community that the file does not name. It holds 3 reactions and 25 genes.

1. ATP phosphohydrolase (protein-secreting) (rxn00062_c0), EC 7.1.2.2, 3.6.3.14
   H2O + ATP → Phosphate + H+ + ADP  (cytosol)
   Genes: (MAHDIM_10025 and MAHDIM_10035) or MAHDIM_01930 or MAHDIM_01935 or MAHDIM_02195 or MAHDIM_02200 or MAHDIM_04295 or MAHDIM_04320 or MAHDIM_05785 or MAHDIM_05940 or MAHDIM_07255 or MAHDIM_07260 or MAHDIM_09680 or MAHDIM_09685 or MAHDIM_10005 or MAHDIM_10190

2. ABC-type manganese permease complex (rxn05149_c0), EC 3.6.3.35, 3.A.1.15.-, 7.2.2.c
   H2O [cytosol] + ATP [cytosol] + Mn2+ [extracellular space] → Phosphate [cytosol] + H+ [cytosol] + ADP [cytosol] + Mn2+ [cytosol]
   Genes: MAHDIM_00180 or MAHDIM_02185 or MAHDIM_07500 or MAHDIM_07505 or MAHDIM_07510 or MAHDIM_07740 or MAHDIM_12460

3. ATP phosphohydrolase (molybdate-importing) (rxn05619_c0), EC 3.6.3.29, 3.A.1.8.-
   H2O [cytosol] + ATP [cytosol] + Molybdate [extracellular space] → Phosphate [cytosol] + H+ [cytosol] + ADP [cytosol] + Molybdate [cytosol]
   Genes: MAHDIM_02285 or MAHDIM_06625

Genes: MAHDIM_10025, MAHDIM_10035, MAHDIM_01930, MAHDIM_01935, MAHDIM_02195, MAHDIM_02200, MAHDIM_04295, MAHDIM_04320, MAHDIM_05785, MAHDIM_05940, MAHDIM_07255, MAHDIM_07260, MAHDIM_09680, MAHDIM_09685, MAHDIM_10005, MAHDIM_10190, MAHDIM_00180, MAHDIM_02185, MAHDIM_07500, MAHDIM_07505, MAHDIM_07510, MAHDIM_07740, MAHDIM_12460, MAHDIM_02285, MAHDIM_06625